bsubtilis (hollowjellyfish0405/GEM-Analysis-gapseq-AlphaGEM-Zebrafish): indole-3-acetate biosynthesis VI (bacteria)
Organism: an organism or community that the file does not name
3 reactions and 6 genes.

reaction | equation | compartment | EC | gene rule | PMID
L-Tryptophan:2-oxoglutarate aminotransferase | 2-Oxoglutarate + L-Tryptophan <=> L-Glutamate + Indolepyruvate | cytosol | 2.6.1.1, 2.6.1.57, 2.6.1.27 | sp_P16524_P16524 or sp_P53001_P53001 or sp_Q795M6_Q795M6 | -
5-Hydroxy-L-tryptophan:2-oxoglutarate aminotransferase | 2-Oxoglutarate + 5-Hydroxy-L-tryptophan <=> L-Glutamate + 5-Hydroxyindolepyruvate | cytosol | 2.6.1.1, 2.6.1.57, 2.6.1.27 | sp_P16524_P16524 or sp_P53001_P53001 or sp_Q795M6_Q795M6 | -
3-(indol-3-yl)pyruvate carboxy-lyase [(2-indol-3-yl)acetaldehyde-forming] | H+ + Indolepyruvate => CO2 + Indoleacetaldehyde | cytosol | 4.1.1.43 | sp_O34591_O34591 or sp_P21882_P21882 or sp_P37941_P37941 | -